Cardiolipin Biosynthesis CL(22:6(4Z,7Z,10Z,13Z,16Z,19Z)/22:5(7Z,10Z,13Z,16Z,19Z)/16:0/16:1(9Z)) (SMP0342375)

Organism: Mus musculus
Category: Metabolite Pathway / Metabolic

Description:
Cardiolipin (CL) is an important component of the inner mitochondrial membrane where it constitutes about 20% of the total lipid composition. It is essential for the optimal function of numerous enzymes that are involved in mitochondrial energy metabolism (Wikipedia). Cardiolipin biosynthesis occurs mainly in the mitochondria, but there also exists an alternative synthesis route for CDP-diacylglycerol that takes place in the endoplasmic reticulum. This second route may supplement this pathway. All membrane-localized enzymes are coloured dark green in the image. First, dihydroxyacetone phosphate (or glycerone phosphate) from glycolysis is used by the cytosolic enzyme glycerol-3-phosphate dehydrogenase [NAD(+)] to synthesize sn-glycerol 3-phosphate. Second, the mitochondrial outer membrane enzyme glycerol-3-phosphate acyltransferase esterifies an acyl-group to the sn-1 position of sn-glycerol 3-phosphate to form 1-acyl-sn-glycerol 3-phosphate (lysophosphatidic acid or LPA). Third, the enzyme 1-acyl-sn-glycerol-3-phosphate acyltransferase converts LPA into phosphatidic acid (PA or 1,2-diacyl-sn-glycerol 3-phosphate) by esterifying an acyl-group to the sn-2 position of the glycerol backbone. PA is then transferred to the inner mitochondrial membrane to continue cardiolipin synthesis. Fourth, magnesium-dependent phosphatidate cytidylyltransferase catalyzes the conversion of PA into CDP-diacylglycerol. Fifth, CDP-diacylglycerol--glycerol-3-phosphate 3-phosphatidyltransferase synthesizes phosphatidylglycerophosphate (PGP). Sixth, phosphatidylglycerophosphatase and protein-tyrosine phosphatase dephosphorylates PGP to form phosphatidylglycerol (PG). Last, cardiolipin synthase catalyzes the synthesis of cardiolipin by transferring a phosphatidyl group from a second CDP-diacylglycerol to PG. It requires a divalent metal cation cofactor.

Proteins:
Glycerol-3-phosphate dehydrogenase [NAD(+)], cytoplasmic (Gpd1, P13707); Glycerol-3-phosphate dehydrogenase [NAD(+)], cytoplasmic (Gpd1, Q5DTS5); 1-Acyl-sn-glycerol-3-phosphate acyltransferase epsilon (Agpat5, Q9D1E8); 1-acyl-sn-glycerol-3-phosphate acyltransferase epsilon (Agpat5, Q8CGN6); Phosphatidate cytidylyltransferase 2 (Cds2, Q99L43); Phosphatidate cytidylyltransferase 2 (Cds2, Q6NSU1); CDP-diacylglycerol--glycerol-3-phosphate 3-phosphatidyltransferase, mitochondrial (Pgs1, Q8BHF7); CDP-diacylglycerol--glycerol-3-phosphate 3-phosphatidyltransferase, mitochondrial (Pgs1, Q8R4R7); Phosphatidylglycerophosphatase and protein-tyrosine phosphatase 1 (Ptpmt1, Q66GT5); Phosphatidylglycerophosphatase and protein-tyrosine phosphatase 1 (Ptpmt1, Q9D622); Glycerol-3-phosphate acyltransferase; Cardiolipin synthase

Genes in the diagram:
Gpam, Crls1

Metabolites:
CDP-DG(16:0/16:1(9Z)); CDP-DG(22:6(4Z,7Z,10Z,13Z,16Z,19Z)/22:5(7Z,10Z,13Z,16Z,19Z)); Clupanodonoyl-CoA; Coenzyme A; Cytidine monophosphate; Cytidine triphosphate; Dihydroxyacetone phosphate; Docosahexaenoyl-CoA; Glycerol 3-phosphate; Hydrogen Ion; LysoPA(22:6(4Z,7Z,10Z,13Z,16Z,19Z)/0:0); NAD; NADH; PA(22:6(4Z,7Z,10Z,13Z,16Z,19Z)/22:5(7Z,10Z,13Z,16Z,19Z)); PG(16:0/16:0); PGP(22:6(4Z,7Z,10Z,13Z,16Z,19Z)/22:5(7Z,10Z,13Z,16Z,19Z)); Phosphate; Pyrophosphate; Water

Reactions among these elements:
1. Dihydroxyacetone phosphate + NADH => Glycerol 3-phosphate + NAD; catalysed by Glycerol-3-phosphate dehydrogenase [NAD(+)], cytoplasmic (Gpd1)
2. Docosahexaenoyl-CoA + Glycerol 3-phosphate => Coenzyme A + LysoPA(22:6(4Z,7Z,10Z,13Z,16Z,19Z)/0:0); catalysed by Glycerol-3-phosphate acyltransferase (Gpam)
3. LysoPA(22:6(4Z,7Z,10Z,13Z,16Z,19Z)/0:0) + Clupanodonoyl-CoA => PA(22:6(4Z,7Z,10Z,13Z,16Z,19Z)/22:5(7Z,10Z,13Z,16Z,19Z)) + Coenzyme A; catalysed by 1-Acyl-sn-glycerol-3-phosphate acyltransferase epsilon (Agpat5)
4. Cytidine triphosphate + PA(22:6(4Z,7Z,10Z,13Z,16Z,19Z)/22:5(7Z,10Z,13Z,16Z,19Z)) => Pyrophosphate + CDP-DG(22:6(4Z,7Z,10Z,13Z,16Z,19Z)/22:5(7Z,10Z,13Z,16Z,19Z)); catalysed by Phosphatidate cytidylyltransferase 2 (Cds2)
5. CDP-DG(22:6(4Z,7Z,10Z,13Z,16Z,19Z)/22:5(7Z,10Z,13Z,16Z,19Z)) + Glycerol 3-phosphate => PGP(22:6(4Z,7Z,10Z,13Z,16Z,19Z)/22:5(7Z,10Z,13Z,16Z,19Z)) + Cytidine monophosphate; catalysed by CDP-diacylglycerol--glycerol-3-phosphate 3-phosphatidyltransferase, mitochondrial (Pgs1)

References:
PMID 3027100, PMID 3755721, PMID 3015943, PMID 1721057, PMID 16682971, PMID 16141072